KEGG-1 (Salb-GEM): Phenylpropanoid biosynthesis
Organism: Streptomyces albus J1074
4 reactions and 7 genes.

- 4-Coumarate → CO2 + 4-Hydroxystyrene in the system. phenylacrylic acid decarboxylase (EC 4.1.1.102), encoded by WP_003948799.1. Included by getKEGGModelFromOrganism (using HMMs)
- Caffeate → CO2 + 3,4-Dihydroxystyrene in the system. rxn02415 (EC 4.1.1.102), encoded by WP_003948799.1. Included by getKEGGModelFromOrganism (using HMMs)
- H2O + cis-beta-D-Glucosyl-2-hydroxycinnamate ⇌ D-Glucose + cis-2-Hydroxycinnamate in the system. beta-D-Glucosyl-2-coumarinate glucohydrolase (EC 3.2.1.21), encoded by WP_003950380.1 or WP_015507853.1 or WP_003946778.1 or WP_015507759.1 or WP_003947872.1 or WP_003952189.1. Included by getKEGGModelFromOrganism (using HMMs)
- 6-Hydroxyferuloyl-CoA ⇌ CoA + Scopoletin in the system. R11550, no gene assigned. Included by getKEGGModelFromOrganism (using HMMs). Spontaneous reaction